The Consensus Genome-Scale Metabolic Model of Yeast (hongzhonglu/digital_cell_course): Transport [c, e] (part 1 of 2)
Organism: Saccharomyces cerevisiae S288C
191 reactions and 80 genes.

1. ATPase, cytosolic (r_0227), EC 3.6.1.5, 3.6.3.6
   ATP [cytoplasm] + H2O [cytoplasm] => ADP [cytoplasm] + H+ [extracellular] + phosphate [cytoplasm]
   Genes: (PMP1 [YCR024C-A] and PMP2 [YEL017C-A] and PMA1 [YGL008C]) or (PMP1 [YCR024C-A] and PMP2 [YEL017C-A] and PMA2 [YPL036W]) or YND1 [YER005W]
   Evidence: PMID 10409709
   KEGG R00086; MetaNetX MNXR96131

2. (R,R)-butanediol transport (r_1097)
   (R,R)-2,3-butanediol [cytoplasm] <=> (R,R)-2,3-butanediol [extracellular]
   Evidence: PMID 10938079
   MetaNetX MNXR136615

3. 2-methylbutyl transport (r_1098)
   2-methylbutyl acetate [cytoplasm] => 2-methylbutyl acetate [extracellular]
   Evidence: PMID 10653746
   MetaNetX MNXR94808

4. 5-formyltetrahydrofolic acid transport (r_1103)
   5-formyltetrahydrofolic acid [extracellular] <=> 5-formyltetrahydrofolic acid [cytoplasm]
   Evidence: PMID 8573145
   MetaNetX MNXR95074

5. acetic ester transport (r_1107)
   ethyl acetate [cytoplasm] => ethyl acetate [extracellular]
   Evidence: PMID 10653746

6. adenine transport (r_1108)
   adenine [extracellular] + H+ [extracellular] => adenine [cytoplasm] + H+ [cytoplasm]
   Genes: FCY2 [YER056C] or FCY21 [YER060W] or FCY22 [YER060W-A]
   MetaNetX MNXR95446

7. ammonia transport (r_1115)
   ammonium [extracellular] <=> ammonium [cytoplasm]
   Genes: ATO3 [YDR384C] or MEP1 [YGR121C] or MEP2 [YNL142W] or MEP3 [YPR138C]
   Evidence: PMID 12966084
   MetaNetX MNXR101950

8. choline transport (r_1125)
   choline [extracellular] + H+ [extracellular] => choline [cytoplasm] + H+ [cytoplasm]
   Genes: HNM1 [YGL077C]
   MetaNetX MNXR96692

9. cytosine transport (r_1133)
   cytosine [extracellular] + H+ [extracellular] => cytosine [cytoplasm] + H+ [cytoplasm]
   Genes: FCY2 [YER056C] or FCY21 [YER060W] or FCY22 [YER060W-A] or TPN1 [YGL186C]
   MetaNetX MNXR96929

10. D-fructose transport (r_1134)
   D-fructose [extracellular] => D-fructose [cytoplasm]
   Genes: HXT15 [YDL245C] or HXT7 [YDR342C] or HXT6 [YDR343C] or HXT3 [YDR345C] or HXT13 [YEL069C] or HXT10 [YFL011W] or HXT4 [YHR092C] or HXT1 [YHR094C] or HXT5 [YHR096C] or HXT8 [YJL214W] or HXT9 [YJL219W] or HXT16 [YJR158W] or HXT2 [YMR011W] or HXT17 [YNR072W] or HXT11 [YOL156W]
   MetaNetX MNXR99664
   Note: equation curated (Issue #332)

11. D-mannose transport (r_1139)
   D-mannose [extracellular] + H+ [extracellular] => D-mannose [cytoplasm] + H+ [cytoplasm]
   Genes: HXT15 [YDL245C] or HXT7 [YDR342C] or HXT1 [YHR094C] or HXT6 [YDR343C] or HXT3 [YDR345C] or HXT13 [YEL069C] or HXT10 [YFL011W] or HXT5 [YHR096C] or HXT8 [YJL214W] or HXT9 [YJL219W] or HXT16 [YJR158W] or HXT17 [YNR072W] or HXT11 [YOL156W]
   MetaNetX MNXR101403

12. ethanolamine transport (r_1149)
   ethanolamine [extracellular] <=> ethanolamine [cytoplasm]
   Genes: HNM1 [YGL077C]
   Evidence: PMID 15201274
   MetaNetX MNXR97974

13. folic acid transport (r_1164)
   folate [extracellular] <=> folate [cytoplasm]
   Evidence: PMID 15215118
   MetaNetX MNXR105408

14. glucose transport (r_1166)
   D-glucose [extracellular] => D-glucose [cytoplasm]
   Genes: HXT15 [YDL245C] or MPH2 [YDL247W] or HXT7 [YDR342C] or HXT6 [YDR343C] or HXT3 [YDR345C] or STL1 [YDR536W] or HXT13 [YEL069C] or HXT10 [YFL011W] or HXT4 [YHR092C] or HXT1 [YHR094C] or HXT5 [YHR096C] or HXT8 [YJL214W] or HXT9 [YJL219W] or HXT16 [YJR158W] or MPH3 [YJR160C] or GAL2 [YLR081W] or HXT2 [YMR011W] or HXT17 [YNR072W] or HXT11 [YOL156W] or CIN10 [YDR387C]
   Evidence: PMID 10618490
   MetaNetX MNXR100188

15. glutathione transport (r_1167)
   glutathione [extracellular] => glutathione [cytoplasm]
   Genes: OPT1 [YJL212C]
   Evidence: PMID 10788431
   MetaNetX MNXR100449

16. guanine transport (r_1176)
   guanine [extracellular] + H+ [extracellular] <=> guanine [cytoplasm] + H+ [cytoplasm]
   Genes: FCY2 [YER056C] or FCY21 [YER060W] or FCY22 [YER060W-A]
   MetaNetX MNXR100466

17. inositol transport (r_1177)
   H+ [extracellular] + myo-inositol [extracellular] => H+ [cytoplasm] + myo-inositol [cytoplasm]
   Genes: ITR1 [YDR497C] or ITR2 [YOL103W]
   MetaNetX MNXR100841

18. iron (II) transport (r_1178)
   iron(2+) [extracellular] => iron(2+) [cytoplasm]
   Genes: FET4 [YMR319C] or FET3 [YMR058W]
   Evidence: PMID 9115232
   MetaNetX MNXR99505

19. isoamyl acetate transport (r_1180)
   isoamyl acetate [cytoplasm] => isoamyl acetate [extracellular]
   Evidence: PMID 10653746
   MetaNetX MNXR100774

20. isobutyl acetate transport (r_1181)
   isobutyl acetate [cytoplasm] => isobutyl acetate [extracellular]
   Evidence: PMID 10653746
   MetaNetX MNXR100779

21. L-asparagine transport (r_1186)
   H+ [extracellular] + L-asparagine [extracellular] <=> H+ [cytoplasm] + L-asparagine [cytoplasm]
   Genes: AGP1 [YCL025C] or GNP1 [YDR508C] or GAP1 [YKR039W] or DIP5 [YPL265W]
   Evidence: PMID 8660458
   MetaNetX MNXR96066

22. L-carnitine transport (r_1191)
   (R)-carnitine [extracellular] <=> (R)-carnitine [cytoplasm]
   Genes: AGP2 [YBR132C]
   MetaNetX MNXR96906

23. L-cystine transport (r_1192)
   H+ [extracellular] + L-cysteine [extracellular] <=> H+ [cytoplasm] + L-cysteine [cytoplasm]
   Genes: BAP2 [YBR068C] or TAT1 [YBR069C] or AGP1 [YCL025C] or BAP3 [YDR046C] or GNP1 [YDR508C] or GAP1 [YKR039W] or TAT2 [YOL020W]
   Evidence: PMID 9573211
   MetaNetX MNXR97027

24. L-glutamine transport (r_1199)
   H+ [extracellular] + L-glutamine [extracellular] <=> H+ [cytoplasm] + L-glutamine [cytoplasm]
   Genes: AGP1 [YCL025C] or GNP1 [YDR508C] or GAP1 [YKR039W] or DIP5 [YPL265W]
   MetaNetX MNXR100260

25. L-histidine transport (r_1201)
   H+ [extracellular] + L-histidine [extracellular] <=> H+ [cytoplasm] + L-histidine [cytoplasm]
   Genes: TAT1 [YBR069C] or HIP1 [YGR191W] or GAP1 [YKR039W]
   MetaNetX MNXR100645

26. L-isoleucine transport (r_1205)
   H+ [extracellular] + L-isoleucine [extracellular] <=> H+ [cytoplasm] + L-isoleucine [cytoplasm]
   Genes: BAP2 [YBR068C] or TAT1 [YBR069C] or AGP1 [YCL025C] or BAP3 [YDR046C] or GAP1 [YKR039W]
   MetaNetX MNXR100822

27. L-leucine transport (r_1211)
   H+ [extracellular] + L-leucine [extracellular] <=> H+ [cytoplasm] + L-leucine [cytoplasm]
   Genes: BAP2 [YBR068C] or TAT1 [YBR069C] or AGP1 [YCL025C] or BAP3 [YDR046C] or GNP1 [YDR508C] or GAP1 [YKR039W]
   MetaNetX MNXR101055

28. L-lysine transport (r_1213)
   H+ [extracellular] + L-lysine [extracellular] <=> H+ [cytoplasm] + L-lysine [cytoplasm]
   Genes: GAP1 [YKR039W] or LYP1 [YNL268W]
   MetaNetX MNXR101266

29. L-methionine transport (r_1214)
   H+ [extracellular] + L-methionine [extracellular] <=> H+ [cytoplasm] + L-methionine [cytoplasm]
   Genes: BAP2 [YBR068C] or AGP1 [YCL025C] or BAP3 [YDR046C] or GNP1 [YDR508C] or MUP1 [YGR055W] or MUP3 [YHL036W] or GAP1 [YKR039W]
   MetaNetX MNXR101490

30. L-phenylalanine transport (r_1215)
   H+ [extracellular] + L-phenylalanine [extracellular] <=> H+ [cytoplasm] + L-phenylalanine [cytoplasm]
   Genes: BAP2 [YBR068C] or AGP1 [YCL025C] or BAP3 [YDR046C] or GAP1 [YKR039W] or TAT2 [YOL020W]
   MetaNetX MNXR102635

31. L-serine transport (r_1217)
   H+ [extracellular] + L-serine [extracellular] <=> H+ [cytoplasm] + L-serine [cytoplasm]
   Genes: AGP1 [YCL025C] or GNP1 [YDR508C] or AGP3 [YFL055W] or GAP1 [YKR039W] or DIP5 [YPL265W] or TMS1 [YDR105C]
   MetaNetX MNXR104352

32. L-threonine transport (r_1218)
   H+ [extracellular] + L-threonine [extracellular] <=> H+ [cytoplasm] + L-threonine [cytoplasm]
   Genes: AGP1 [YCL025C] or GNP1 [YDR508C] or GAP1 [YKR039W]
   Evidence: PMID 9489675
   MetaNetX MNXR104850

33. L-tryptophan transport (r_1219)
   H+ [extracellular] + L-tryptophan [extracellular] <=> H+ [cytoplasm] + L-tryptophan [cytoplasm]
   Genes: BAP2 [YBR068C] or TAT1 [YBR069C] or BAP3 [YDR046C] or GAP1 [YKR039W] or TAT2 [YOL020W]
   Evidence: PMID 9573211
   MetaNetX MNXR104950

34. L-tyrosine transport (r_1223)
   H+ [extracellular] + L-tyrosine [extracellular] <=> H+ [cytoplasm] + L-tyrosine [cytoplasm]
   Genes: BAP2 [YBR068C] or TAT1 [YBR069C] or AGP1 [YCL025C] or BAP3 [YDR046C] or GAP1 [YKR039W] or TAT2 [YOL020W]
   MetaNetX MNXR105003

35. L-valine transport (r_1224)
   H+ [extracellular] + L-valine [extracellular] <=> H+ [cytoplasm] + L-valine [cytoplasm]
   Genes: BAP2 [YBR068C] or TAT1 [YBR069C] or AGP1 [YCL025C] or BAP3 [YDR046C] or GAP1 [YKR039W]
   MetaNetX MNXR105188

36. phenethyl acetate transport (r_1243)
   phenethyl acetate [cytoplasm] => phenethyl acetate [extracellular]
   Evidence: PMID 10653746
   MetaNetX MNXR102622

37. phosphate transport (r_1244)
   H+ [extracellular] + phosphate [extracellular] <=> H+ [cytoplasm] + phosphate [cytoplasm]
   Genes: PHO89 [YBR296C] or PHO87 [YCR037C] or PHO90 [YJL198W] or PHO84 [YML123C] or PHO91 [YNR013C]
   MetaNetX MNXR102872

38. potassium transport (r_1249)
   H+ [extracellular] + potassium [extracellular] <=> H+ [cytoplasm] + potassium [cytoplasm]
   Genes: NHX1 [YDR456W] or TRK1 [YJL129C]
   Evidence: PMID 3043197

39. sodium proton antiporter (r_1258)
   H+ [extracellular] + sodium [cytoplasm] <=> H+ [cytoplasm] + sodium [extracellular]
   Genes: NHX1 [YDR456W] or NHA1 [YLR138W]

40. spermidine transport (r_1260)
   H+ [cytoplasm] + spermidine [extracellular] <=> H+ [extracellular] + spermidine [cytoplasm]
   Genes: AGP2 [YBR132C] or DUR3 [YHL016C] or GAP1 [YKR039W] or TPO1 [YLL028W] or TPO4 [YOR273C] or SAM3 [YPL274W]
   Evidence: PMID 17218313, 9920864
   MetaNetX MNXR104497

41. sulfate uniport (r_1266)
   sulphate [extracellular] => sulphate [cytoplasm]
   Genes: SUL1 [YBR294W] or SUL2 [YLR092W]
   MetaNetX MNXR104469

42. taurine transport (r_1268)
   taurine [cytoplasm] <=> taurine [extracellular]
   Evidence: PMID 8293962
   MetaNetX MNXR104733

43. thiamine transport (r_1270)
   H+ [extracellular] + thiamine [extracellular] => H+ [cytoplasm] + thiamine [cytoplasm]
   Genes: THI7 [YLR237W] or NRT1 [YOR071C] or THI72 [YOR192C]
   MetaNetX MNXR138863
   Note: MetaNetX ID curated (PR #220)

44. uridine transport (r_1274)
   H+ [extracellular] + uridine [extracellular] => H+ [cytoplasm] + uridine [cytoplasm]
   Genes: FUI1 [YBL042C]
   Evidence: PMID 10827169
   MetaNetX MNXR105166

45. water diffusion (r_1277)
   H2O [extracellular] <=> H2O [cytoplasm]
   Genes: AQY2 [YLL052C] or AQY1 [YPR192W]
   Evidence: PMID 9765289
   MetaNetX MNXR98641

46. 2-isopropylmalate transport (r_1573)
   2-isopropylmalate [cytoplasm] <=> 2-isopropylmalate [extracellular]

47. 2-methyl-1-butanol transport (r_1575)
   2-methylbutanol [cytoplasm] <=> 2-methylbutanol [extracellular]
   MetaNetX MNXR94810

48. 2-methylbutanal transport (r_1578)
   2-methylbutanal [cytoplasm] <=> 2-methylbutanal [extracellular]
   MetaNetX MNXR94809

49. 2-methylpropanal transport (r_1582)
   isobutyraldehyde [cytoplasm] <=> isobutyraldehyde [extracellular]
   MetaNetX MNXR94812

50. 2-phenylethanol transport (r_1590)
   2-phenylethanol [extracellular] <=> 2-phenylethanol [cytoplasm]
   MetaNetX MNXR94828

51. 3-methyl-oxopentanoate trasport (r_1597)
   (S)-3-methyl-2-oxopentanoate [extracellular] <=> (S)-3-methyl-2-oxopentanoate [cytoplasm]
   MetaNetX MNXR94926

52. 3-methylbutanal transport (r_1599)
   3-methylbutanal [cytoplasm] <=> 3-methylbutanal [extracellular]
   MetaNetX MNXR137944
   Note: MetaNetX ID curated (PR #220)

53. 4-aminobenzoate transport (r_1605)
   4-aminobenzoate [cytoplasm] <=> 4-aminobenzoate [extracellular]
   MetaNetX MNXR94995

54. 7,8-diaminononanoate transport (r_1628)
   7,8-diaminononanoate [extracellular] <=> 7,8-diaminononanoate [cytoplasm]

55. acetaldehyde transport (r_1633)
   acetaldehyde [extracellular] <=> acetaldehyde [cytoplasm]
   MetaNetX MNXR95212

56. citrate transport (r_1686)
   citrate [extracellular] <=> citrate [cytoplasm]
   MetaNetX MNXR96756

57. CO2 transport (r_1697)
   CO2 [cytoplasm] <=> CO2 [extracellular]
   MetaNetX MNXR96810

58. D-arabinose transport (r_1707)
   D-arabinose [extracellular] <=> D-arabinose [cytoplasm]
   Genes: HXT7 [YDR342C] or HXT4 [YHR092C]

59. D-glucosamine 6-phosphate uniport (r_1713)
   alpha-D-glucosamine 6-phosphate [extracellular] <=> alpha-D-glucosamine 6-phosphate [cytoplasm]

60. deoxyadenosine transport (r_1728)
   2'-deoxyadenosine [extracellular] => 2'-deoxyadenosine [cytoplasm]
   MetaNetX MNXR97081

61. deoxycytidine transport (r_1731)
   deoxycytidine [extracellular] => deoxycytidine [cytoplasm]
   MetaNetX MNXR97208

62. deoxyguanosine transport (r_1732)
   2'-deoxyguanosine [extracellular] => 2'-deoxyguanosine [cytoplasm]
   MetaNetX MNXR97324

63. deoxyinosine transport (r_1733)
   2'-deoxyinosine [extracellular] => 2'-deoxyinosine [cytoplasm]
   MetaNetX MNXR97466

64. deoxyuridine transport (r_1735)
   2'-deoxyuridine [extracellular] => 2'-deoxyuridine [cytoplasm]
   Genes: FUI1 [YBL042C]
   MetaNetX MNXR97819

65. dTTP uniport (r_1750)
   dTTP [extracellular] <=> dTTP [cytoplasm]
   MetaNetX MNXR97810

66. ethanol transport (r_1762)
   ethanol [cytoplasm] <=> ethanol [extracellular]
   MetaNetX MNXR97980

67. myristate (n-C14:0) transport (r_1777)
   myristate [extracellular] <=> myristate [cytoplasm]
   MetaNetX MNXR128297

68. formate transport (r_1795)
   formate [extracellular] <=> formate [cytoplasm]
   Genes: AQR1 [YNL065W]
   MetaNetX MNXR99620

69. formate transport (r_1796)
   fumarate [extracellular] <=> fumarate [cytoplasm]
   MetaNetX MNXR99715

70. glycoaldehyde transport (r_1813)
   glycolaldehyde [extracellular] <=> glycolaldehyde [cytoplasm]
   MetaNetX MNXR100061

71. guanosine transport (r_1823)
   guanosine [extracellular] => guanosine [cytoplasm]
   MetaNetX MNXR100433

72. H+ diffusion (r_1824)
   H+ [extracellular] => H+ [cytoplasm]
   MetaNetX MNXR100765

73. hypoxanthine transport (r_1842)
   hypoxanthine [extracellular] <=> hypoxanthine [cytoplasm]
   MetaNetX MNXR100749

74. indole-3-acetaldehyde transport (r_1845)
   indol-3-ylacetaldehyde [cytoplasm] <=> indol-3-ylacetaldehyde [extracellular]
   MetaNetX MNXR100791

75. inosine transport (r_1848)
   inosine [extracellular] => inosine [cytoplasm]
   MetaNetX MNXR100849

76. isoamyl alcohol transport (r_1863)
   isoamylol [cytoplasm] <=> isoamylol [extracellular]
   MetaNetX MNXR100775

77. isobutyl alcohol transport (r_1868)
   isobutanol [cytoplasm] <=> isobutanol [extracellular]
   MetaNetX MNXR100780

78. L-arabinitol transport (r_1876)
   L-arabinitol [extracellular] <=> L-arabinitol [cytoplasm]
   MetaNetX MNXR95190

79. L-arabinoase transport (r_1877)
   L-arabinose [extracellular] <=> L-arabinose [cytoplasm]
   Genes: HXT7 [YDR342C] or HXT4 [YHR092C]
   MetaNetX MNXR135734

80. L-homoserine transport (r_1895)
   L-homoserine [extracellular] <=> L-homoserine [cytoplasm]
   MetaNetX MNXR100678

81. L-malate transport (r_1901)
   (S)-malate [extracellular] <=> (S)-malate [cytoplasm]
   MetaNetX MNXR101367

82. alpha-ketoglutarate/malate transporter (r_1652)
   (S)-malate [extracellular] + 2-oxoglutarate [cytoplasm] <=> (S)-malate [cytoplasm] + 2-oxoglutarate [extracellular]
   MetaNetX MNXR95659

83. 2-oxoglutarate transport (r_1588)
   2-oxoglutarate [extracellular] <=> 2-oxoglutarate [cytoplasm]
   MetaNetX MNXR95663

84. L-sorbose transport (r_1910)
   L-sorbose [extracellular] <=> L-sorbose [cytoplasm]
   Genes: HXT15 [YDL245C] or HXT7 [YDR342C] or HXT6 [YDR343C] or HXT3 [YDR345C] or HXT13 [YEL069C] or HXT10 [YFL011W] or HXT4 [YHR092C] or HXT5 [YHR096C] or HXT8 [YJL214W] or HXT9 [YJL219W] or HXT16 [YJR158W] or HXT17 [YNR072W] or HXT11 [YOL156W]
   MetaNetX MNXR104533

85. NMN transport (r_1972)
   NMN [extracellular] => NMN [cytoplasm]
   MetaNetX MNXR101972

86. O2 transport (r_1979)
   oxygen [extracellular] <=> oxygen [cytoplasm]
   MetaNetX MNXR102090

87. oxaloacetate transport (r_1988)
   oxaloacetate [cytoplasm] <=> oxaloacetate [extracellular]
   MetaNetX MNXR102100

88. oxidized glutathione uniport (r_1990)
   glutathione disulfide [extracellular] => glutathione disulfide [cytoplasm]
   Genes: OPT1 [YJL212C]
   MetaNetX MNXR100443

89. PAP uniport (r_1998)
   adenosine 3',5'-bismonophosphate [extracellular] <=> adenosine 3',5'-bismonophosphate [cytoplasm]
   MetaNetX MNXR102382

90. phenylacetaldehyde transport (r_2002)
   phenylacetaldehyde [cytoplasm] <=> phenylacetaldehyde [extracellular]
   MetaNetX MNXR102312

91. ribose transporter (r_2041)
   D-ribose [extracellular] => D-ribose [cytoplasm]
   Genes: HXT7 [YDR342C] or HXT4 [YHR092C]
   MetaNetX MNXR104036

92. succinate transport (r_2057)
   succinate [extracellular] <=> succinate [cytoplasm]
   MetaNetX MNXR104619

93. thymidine transport (r_2075)
   thymidine [extracellular] <=> thymidine [cytoplasm]
   MetaNetX MNXR104821

94. tryptophol transport (r_2084)
   tryptophol [cytoplasm] <=> tryptophol [extracellular]
   MetaNetX MNXR100834

95. xanthine transport (r_2101)
   9H-xanthine [extracellular] <=> 9H-xanthine [cytoplasm]
   MetaNetX MNXR105226

96. xanthosine transport (r_2103)
   xanthosine [extracellular] => xanthosine [cytoplasm]
   MetaNetX MNXR105247

97. 14-demethyllanosterol transport (r_2136)
   14-demethyllanosterol [extracellular] <=> 14-demethyllanosterol [cytoplasm]
   MetaNetX MNXR137169

98. ergosta-5,7,22,24(28)-tetraen-3beta-ol transport (r_2139)
   ergosta-5,7,22,24(28)-tetraen-3beta-ol [extracellular] <=> ergosta-5,7,22,24(28)-tetraen-3beta-ol [cytoplasm]
   MetaNetX MNXR97951

99. octanoate (n-C8:0) transport (r_2184)
   octanoate [extracellular] <=> octanoate [cytoplasm]
   MetaNetX MNXR99126

100. decanoate (n-C10:0) transport (r_2185)
   decanoate [extracellular] <=> decanoate [cytoplasm]
   MetaNetX MNXR135772

101. glycerol 2-phosphate(2-) transport (r_4341)
   glycerol 2-phosphate(2-) [extracellular] <=> glycerol 2-phosphate(2-) [cytoplasm]
   MetaNetX MNXR100319
   Note: added after the Biolog update (PR #149); bigg:GLYC2Ptex;glycerol 2-phosphate(2-)_P Source | MetaNetX ID curated (PR #220)

102. L-Threonine phosphate transport in via proton symport (r_4343)
   H+ [extracellular] + O-phospho-L-threonine [extracellular] <=> H+ [cytoplasm] + O-phospho-L-threonine [cytoplasm]
   MetaNetX MNXR136678
   Note: added after the Biolog update (PR #149); seed:rxn11407;O-phospho-L-threonine_P Source

103. Guanosine transport via proton symport (r_4346)
   H+ [extracellular] + guanosine 2'-monophosphate [extracellular] <=> H+ [cytoplasm] + guanosine 2'-monophosphate [cytoplasm]
   Note: added after the Biolog update (PR #149); guanosine 2'-monophosphate_P Source

104. Guanosine transport via proton symport(for 3'-GMP) (r_4348)
   H+ [extracellular] + 3'-GMP [extracellular] <=> H+ [cytoplasm] + 3'-GMP [cytoplasm]
   Note: added after the Biolog update (PR #149); 3'-GMP_P Source

105. 2-Phosphoglycolate transport in/out via proton symport (r_4349)
   H+ [extracellular] + 2-phosphoglycolate [extracellular] <=> H+ [cytoplasm] + 2-phosphoglycolate [cytoplasm]
   MetaNetX MNXR94822
   Note: added after the Biolog update (PR #149); seed:rxn05473;2-phosphoglycolate_P Source

106. cysteamine S-phosphate transport via proton symport (r_4352)
   cysteamine S-phosphate [extracellular] <=> cysteamine S-phosphate [cytoplasm]
   Note: added after the Biolog update (PR #149); cysteamine S-phosphate_P Source

107. 2-aminobutyrate transport (r_4356)
   H+ [extracellular] + 2-aminobutanoate [extracellular] <=> H+ [cytoplasm] + 2-aminobutanoate [cytoplasm]
   Note: added after the Biolog update (PR #149); 2-aminobutanoate_N Source

108. Uridine 2'-phosphate transport in via proton symport (r_4358)
   H+ [extracellular] + uridine 2'-phosphate [extracellular] <=> H+ [cytoplasm] + uridine 2'-phosphate [cytoplasm]
   MetaNetX MNXR136675
   Note: added after the Biolog update (PR #149); seed:rxn11403;uridine 2'-phosphate_P Source

109. 3'-UMP transport in via proton symport (r_4360)
   H+ [extracellular] + 3'-UMP [extracellular] <=> H+ [cytoplasm] + 3'-UMP [cytoplasm]
   MetaNetX MNXR94982
   Note: added after the Biolog update (PR #149); seed:rxn05480;3'-UMP_P Source